Galactose metabolism in Yersinia pseudotuberculosis serotype O:1b (strain IP 31758)
Subsystem of Path2Models BMID000000141446, a genome-scale metabolic model of Yersinia pseudotuberculosis serotype O:1b (strain IP 31758). It holds 27 reactions and 29 genes.
The model assigns no subsystems; reactions are grouped by the KEGG pathway of their KEGG reaction, so a group may be only a fragment of its pathway. Arrows are two-way because the pipeline did not curate directions.

- alpha-D-glucose 6-phosphate(2-) <=> alpha-D-glucose 1-phosphate(2-) in the intracellular. alpha-D-Glucose 1-phosphate 1,6-phosphomutase (EC 5.4.2.10, 5.4.2.2, 5.4.2.5, 5.4.2.6, 5.4.2.8), encoded by YpsIP31758_1099 or MetaCyc_GH71_1130_MONOMER.
- H(+) + diphosphate(3-) + UDP-D-glucose(2-) <=> H(+) + UTP (3-) + alpha-D-glucose 1-phosphate(2-) in the intracellular. UTP:alpha-D-glucose-1-phosphate uridylyltransferase (EC 2.7.7.9), encoded by YpsIP31758_2437 or YpsIP31758_2438 or MetaCyc_GH71_2494_MONOMER or MetaCyc_GH71_2495_MONOMER.
- alpha-D-galactose 1-phosphate(2-) + UDP-D-glucose(2-) <=> alpha-D-glucose 1-phosphate(2-) + UDP-alpha-D-galactose in the intracellular. UDP-glucose:alpha-D-galactose-1-phosphate uridylyltransferase (EC 2.7.7.12), encoded by YpsIP31758_2856 or MetaCyc_GH71_2919_MONOMER.
- UDP-D-glucose(2-) <=> UDP-alpha-D-galactose in the intracellular. UDP-glucose 4-epimerase (EC 5.1.3.2), encoded by YpsIP31758_2855 or MetaCyc_GH71_2918_MONOMER.
- H(+) + diphosphate(3-) + UDP-alpha-D-galactose <=> H(+) + UTP (3-) + alpha-D-galactose 1-phosphate(2-) in the intracellular. UTP:alpha-D-galactose-1-phosphate uridylyltransferase (EC 2.7.7.10), encoded by YpsIP31758_2856 or MetaCyc_GH71_2919_MONOMER.
- H(+) + alpha-D-galactose 1-phosphate(2-) + ADP <=> ATP + D-galactopyranose in the intracellular. ATP:D-galactose 1-phosphotransferase (EC 2.7.1.6), encoded by YpsIP31758_2857.
- raffinose + D-galactopyranose <=> stachyose + H2O in the intracellular. R03634 (EC 3.2.1.22), encoded by YpsIP31758_2395.
- melibiose + D-galactopyranose <=> manninotriose + H2O in the intracellular. R05549 (EC 3.2.1.22), encoded by YpsIP31758_2395.
- H2O + raffinose <=> sucrose + D-galactopyranose in the intracellular. Raffinose galactohydrolase (EC 3.2.1.22), encoded by YpsIP31758_2395.
- H2O + 3-beta-D-galactosyl-sn-glycerol <=> alditol + D-galactopyranose in the intracellular. Galactosylglycerol galactohydrolase (EC 3.2.1.22), encoded by YpsIP31758_2395.
- H2O + Epimelibiose <=> D-mannopyranose + D-galactopyranose in the intracellular. Epimelibiose galactohydrolase (EC 3.2.1.22), encoded by YpsIP31758_2395.
- H2O + 1-O-β-D-glucopyranosyl-D-mannitol <=> D-glucitol + D-galactopyranose in the intracellular. Melibiitol galactohydrolase (EC 3.2.1.22), encoded by YpsIP31758_2395.
- H2O + alpha-D-galactosyl-(1->3)-1D-myo-inositol <=> myo-inositol + D-galactopyranose in the intracellular. 3-O-alpha-D-Galactosyl-1D-myo-inositol galactohydrolase (EC 3.2.1.22), encoded by YpsIP31758_2395.
- H2O + lactose <=> D-galactopyranose + alpha-D-glucose in the intracellular. Lactose galactohydrolase (EC 3.2.1.108, 3.2.1.23), encoded by YpsIP31758_1629.
- H(+) + alpha-D-glucose 6-phosphate(2-) + ADP <=> ATP + alpha-D-glucose in the intracellular. ATP:alpha-D-glucose 6-phosphotransferase (EC 2.7.1.1, 2.7.1.2), encoded by YpsIP31758_1332.
- H2O + alpha-D-glucose 6-phosphate(2-) <=> phosphate + alpha-D-glucose in the intracellular. alpha-D-Glucose 6-phosphate phosphohydrolase (EC 3.1.3.9), encoded by YpsIP31758_1332.
- H2O + galactan <=> galactan + D-galactopyranose in the intracellular. Galactan galactohydrolase (EC 3.2.1.23), encoded by YpsIP31758_0918 or YpsIP31758_1629.
- melibiose + H2O <=> D-glucopyranose + D-galactopyranose in the intracellular. melibiose galactohydrolase (EC 3.2.1.20, 3.2.1.22), encoded by YpsIP31758_2395.
- sucrose + H2O <=> beta-D-fructofuranose + D-glucopyranose in the intracellular. sucrose glucohydrolase (EC 3.2.1.10, 3.2.1.20, 3.2.1.26, 3.2.1.48), encoded by YpsIP31758_0924 or YpsIP31758_3131.
- 2 H(+) + D-tagatose 1,6-bisphosphate + UDP <=> UTP (3-) + D-tagatofuranose 6-phosphate(2-) in the intracellular. UTP:D-Tagatose 6-phosphate 1-phosphotransferase (EC 2.7.1.11), encoded by YpsIP31758_0089.
- H(+) + D-tagatose 1,6-bisphosphate + ADP <=> ATP + D-tagatofuranose 6-phosphate(2-) in the intracellular. ATP:D-tagatose-6-phosphate 1-phosphotransferase (EC 2.7.1.11, 2.7.1.144, 2.7.1.145, 2.7.1.56), encoded by YpsIP31758_0089.
- 2 H(+) + D-tagatose 1,6-bisphosphate + CDP <=> CTP(3-) + D-tagatofuranose 6-phosphate(2-) in the intracellular. CTP:D-Tagatose 6-phosphate 1-phosphotransferase (EC 2.7.1.11), encoded by YpsIP31758_0089.
- 2 H(+) + D-tagatose 1,6-bisphosphate + IDP <=> ITP(3-) + D-tagatofuranose 6-phosphate(2-) in the intracellular. ITP:D-Tagatose 6-phosphate 1-phosphotransferase (EC 2.7.1.11), encoded by YpsIP31758_0089.
- D-tagatose 1,6-bisphosphate <=> D-glyceraldehyde 3-phosphate + glycerone phosphate in the intracellular. D-tagatose 1,6-bisphosphate D-glyceraldehyde-3-phosphate-lyase (glycerone-phosphate-forming) (EC 4.1.2.40), encoded by YpsIP31758_0929 or YpsIP31758_0942 or MetaCyc_GH71_950_MONOMER or MetaCyc_GH71_963_MONOMER.
- 2 H(+) + Protein histidine + N-acetyl-D-galactosamine 6-phosphate <=> N-acetyl-D-galactosamine + Protein N(pi)-phospho-L-histidine in the intracellular. Protein-N(pai)-phosphohistidine:N-Acetyl-D-galactosamine N(pai)-phosphotransferase (EC 2.7.1.69), encoded by YpsIP31758_0937 or YpsIP31758_0938 or YpsIP31758_0939 or YpsIP31758_0940.
- 2 H(+) + D-galactosamine 6-phosphate + Protein histidine <=> Protein N(pi)-phospho-L-histidine + D-Chondrosamine in the intracellular. Protein-N(pai)-phosphohistidine:D-Galactosamine N(pai)-phosphotransferase (EC 2.7.1.69), encoded by YpsIP31758_0937.
- H2O + N-acetyl-D-galactosamine 6-phosphate <=> acetate + D-galactosamine 6-phosphate in the intracellular. N-acetyl-D-galactosamine 6-phosphate amidohydrolase (EC 3.5.1.25), encoded by YpsIP31758_0936 or MetaCyc_GH71_957_MONOMER or MetaCyc_GH71_2981_MONOMER.